Reactions with no subsystem in Escherichia coli (genome 562.28398) (part 4 of 4)
Subsystem of BiGGr 562_28398, a genome-scale metabolic model of Escherichia coli (genome 562.28398). It holds 579 reactions and 265 genes.

- 2 Phosphatidylglycerol (dioctadec-11-enoyl, n-C18:1) <-> Cardiolipin (tetraoctadec-11-enoyl, n-C18:1) + glycerol in the periplasm. Cardiolipin synthase (periplasmic, n-C18:1), encoded by DIFPJHKF_01248 or DIFPJHKF_00788.
- Cardiolipin (tetraoctadec-11-enoyl, n-C18:1) + H2O -> hydron + 1,2-dioctadec-11-enoyl-sn-glycerol 3-phosphate + Phosphatidylglycerol (dioctadec-11-enoyl, n-C18:1) in the periplasm. Cardiolipin hydrolase (periplasm, n-C18:1), no gene assigned.
- H2O + 1,2-dioctadec-11-enoyl-sn-glycerol 3-phosphate -> 2-octadec-11-enoyl-sn-glycerol 3-phosphate + oleate in the periplasm. Phospholipase A1 (phosphatidate, n-C18:1) (periplasm), encoded by DIFPJHKF_03820.
- H2O + 1,2-dioctadec-11-enoyl-sn-glycerol 3-phosphate -> 1-octadec-11-enoyl-sn-glycerol 3-phosphate + hydron + oleate in the periplasm. Phospholipase A2 (phosphatidate, n-C18:1) (periplasm), encoded by DIFPJHKF_03820.
- 1-octadec-11-enoyl-sn-glycerol 3-phosphate + H2O -> sn-glycerol 3-phosphate(2-) + hydron + oleate in the periplasm. Lysophospholipase L1 (2-acylglycerophosphotidate, n-C18:1) (periplasm), encoded by DIFPJHKF_00492.
- H2O + 1,2-dioctadec-11-enoyl-sn-glycerol 3-phosphate -> 1,2-di-[(11Z)-octadecenoyl]glycerol + phosphate in the periplasm. Phosphatidate phosphatase (periplasmic, n-C18:1), encoded by DIFPJHKF_01279.
- H2O + Phosphatidylglycerol (dioctadec-11-enoyl, n-C18:1) -> 2-Acyl-sn-glycero-3-phosphoglycerol (n-C18:1) + hydron + oleate in the periplasm. Phospholipase A1 (phosphatidylglycerol, n-C18:1) (periplasm), encoded by DIFPJHKF_03820.
- H2O + Phosphatidylglycerol (dioctadec-11-enoyl, n-C18:1) -> 1-Acyl-sn-glycero-3-phosphoglycerol (n-C18:1) + hydron + oleate in the periplasm. Phospholipase A2 (phosphatidylglycerol, n-C18:1) (periplasm), encoded by DIFPJHKF_03820.
- 1-Acyl-sn-glycero-3-phosphoglycerol (n-C18:1) + H2O -> sn-glycero-3-phosphoglycerol(1-) + hydron + oleate in the periplasm. Lysophospholipase L1 (2-acylglycerophosphoglycerol, n-C18:1) (periplasm), encoded by DIFPJHKF_00492.
- 2 Phosphatidylglycerol (didodecanoyl, n-C12:0) <-> Cardiolipin (tetradodecanoyl, n-C12:0) + glycerol in the periplasm. Cardiolipin synthase (periplasmic, n-C12:0), encoded by DIFPJHKF_00788 or DIFPJHKF_01248.
- Cardiolipin (tetradodecanoyl, n-C12:0) + H2O -> hydron + 1,2-didodecanoyl-sn-glycerol 3-phosphate + Phosphatidylglycerol (didodecanoyl, n-C12:0) in the periplasm. Cardiolipin hydrolase (periplasm, n-C12:0), no gene assigned.
- H2O + 1,2-didodecanoyl-sn-glycerol 3-phosphate -> 1,2-dilauroyl-sn-glycerol + phosphate in the periplasm. Phosphatidate phosphatase (periplasmic, n-C12:0), encoded by DIFPJHKF_01279.
- H2O + 1,2-didodecanoyl-sn-glycerol 3-phosphate -> 1-lauroyl-sn-glycerol 3-phosphate(2-) + dodecanoate + hydron in the periplasm. Phospholipase A2 (phosphatidate, n-C12:0) (periplasm), encoded by DIFPJHKF_03820.
- H2O + 1,2-didodecanoyl-sn-glycerol 3-phosphate -> 2-dodecanoyl-sn-glycerol 3-phosphate + dodecanoate in the periplasm. Phospholipase A1 (phosphatidate, n-C12:0) (periplasm), encoded by DIFPJHKF_03820.
- H2O + Phosphatidylglycerol (didodecanoyl, n-C12:0) -> 2-Acyl-sn-glycero-3-phosphoglycerol (n-C12:0) + dodecanoate + hydron in the periplasm. Phospholipase A1 (phosphatidylglycerol, n-C12:0) (periplasm), encoded by DIFPJHKF_03820.
- H2O + Phosphatidylglycerol (didodecanoyl, n-C12:0) -> 1-Acyl-sn-glycero-3-phosphoglycerol (n-C12:0) + dodecanoate + hydron in the periplasm. Phospholipase A2 (phosphatidylglycerol, n-C12:0) (periplasm), encoded by DIFPJHKF_03820.
- 1-Acyl-sn-glycero-3-phosphoglycerol (n-C12:0) + H2O -> dodecanoate + sn-glycero-3-phosphoglycerol(1-) + hydron in the periplasm. Lysophospholipase L1 (2-acylglycerophosphoglycerol, n-C12:0) (periplasm), encoded by DIFPJHKF_00492.
- 2 Phosphatidylglycerol (dihexadecanoyl, n-C16:0) <-> Cardiolipin (tetrahexadecanoyl, n-C16:0) + glycerol in the periplasm. Cardiolipin synthase (periplasmic, n-C16:0), encoded by DIFPJHKF_00788 or DIFPJHKF_01248.
- Cardiolipin (tetrahexadecanoyl, n-C16:0) + H2O -> hydron + 1,2-dihexadecanoyl-sn-glycerol-3-phosphate(2-) + Phosphatidylglycerol (dihexadecanoyl, n-C16:0) in the periplasm. Cardiolipin hydrolase (periplasm, n-C16:0), no gene assigned.
- Applipoprotein + Phosphatidylglycerol (dihexadecanoyl, n-C16:0) -> 2-Acyl-sn-glycero-3-phosphoglycerol (n-C16:0) + Lipoprotein in the periplasm. Apolipoprotein N-acyltransferase (phosphatidylglycerol, periplasm), encoded by DIFPJHKF_01681 and DIFPJHKF_00658.
- H2O + Phosphatidylglycerol (dihexadecanoyl, n-C16:0) -> 1-hexadecanoyl-sn-glycero-3-phospho-(1'-sn-glycerol)(1-) + hydron + hexadecanoate in the periplasm. Phospholipase A2 (phosphatidylglycerol, n-C16:0) (periplasm), encoded by DIFPJHKF_03820.
- H2O + Phosphatidylglycerol (dihexadecanoyl, n-C16:0) -> 2-Acyl-sn-glycero-3-phosphoglycerol (n-C16:0) + hydron + hexadecanoate in the periplasm. Phospholipase A1 (phosphatidylglycerol, n-C16:0) (periplasm), encoded by DIFPJHKF_03820.
- H2O + 1,2-dihexadecanoyl-sn-glycerol-3-phosphate(2-) -> 2-hexadecanoyl-sn-glycerol 3-phosphate + hexadecanoate in the periplasm. Phospholipase A1 (phosphatidate, n-C16:0) (periplasm), encoded by DIFPJHKF_03820.
- 2 Phosphatidylglycerol (dihexadec-9-enoyl, n-C16:1) <-> Cardiolipin (tetrahexadec-9-enoyl, n-C16:1) + glycerol in the periplasm. Cardiolipin synthase (periplasmic, n-C16:1), encoded by DIFPJHKF_01248 or DIFPJHKF_00788.
- Cardiolipin (tetrahexadec-9-enoyl, n-C16:1) + H2O -> hydron + 1,2-dihexadec-9-enoyl-sn-glycerol 3-phosphate + Phosphatidylglycerol (dihexadec-9-enoyl, n-C16:1) in the periplasm. Cardiolipin hydrolase (periplasm, n-C16:1), no gene assigned.
- H2O + 1,2-dihexadec-9-enoyl-sn-glycerol 3-phosphate -> 1,2-di-palmitoleoyl-2-sn-glycerol + phosphate in the periplasm. Phosphatidate phosphatase (periplasmic, n-C16:1), encoded by DIFPJHKF_01279.
- H2O + 1,2-dihexadec-9-enoyl-sn-glycerol 3-phosphate -> 1-hexadec-9-enoyl-sn-glycerol 3-phosphate + hydron + palmitoleate in the periplasm. Phospholipase A2 (phosphatidate, n-C16:1) (periplasm), encoded by DIFPJHKF_03820.
- 1-hexadec-9-enoyl-sn-glycerol 3-phosphate + H2O -> sn-glycerol 3-phosphate(2-) + hydron + palmitoleate in the periplasm. Lysophospholipase L1 (2-acylglycerophosphotidate, n-C16:1) (periplasm), encoded by DIFPJHKF_00492.
- H2O + 1,2-dihexadec-9-enoyl-sn-glycerol 3-phosphate -> 2-hexadec-9-enoyl-sn-glycerol 3-phosphate + palmitoleate in the periplasm. Phospholipase A1 (phosphatidate, n-C16:1) (periplasm), encoded by DIFPJHKF_03820.
- H2O + Phosphatidylglycerol (dihexadec-9-enoyl, n-C16:1) -> 2-Acyl-sn-glycero-3-phosphoglycerol (n-C16:1) + hydron + palmitoleate in the periplasm. Phospholipase A1 (phosphatidylglycerol, n-C16:1) (periplasm), encoded by DIFPJHKF_03820.
- H2O + Phosphatidylglycerol (dihexadec-9-enoyl, n-C16:1) -> 1-Acyl-sn-glycero-3-phosphoglycerol (n-C16:1) + hydron + palmitoleate in the periplasm. Phospholipase A2 (phosphatidylglycerol, n-C16:1) (periplasm), encoded by DIFPJHKF_03820.
- 1-Acyl-sn-glycero-3-phosphoglycerol (n-C16:1) + H2O -> sn-glycero-3-phosphoglycerol(1-) + hydron + palmitoleate in the periplasm. Lysophospholipase L1 (2-acylglycerophosphoglycerol, n-C16:1) (periplasm), encoded by DIFPJHKF_00492.
- 2 Phosphatidylglycerol (ditetradec-7-enoyl, n-C14:1) <-> Cardiolipin (tetratetradec-7-enoyl, n-C14:1) + glycerol in the periplasm. Cardiolipin synthase (periplasmic, n-C14:1), encoded by DIFPJHKF_01248 or DIFPJHKF_00788.
- Cardiolipin (tetratetradec-7-enoyl, n-C14:1) + H2O -> hydron + 1,2-ditetradec-7-enoyl-sn-glycerol 3-phosphate + Phosphatidylglycerol (ditetradec-7-enoyl, n-C14:1) in the periplasm. Cardiolipin hydrolase (periplasm, n-C14:1), no gene assigned.
- H2O + 1,2-ditetradec-7-enoyl-sn-glycerol 3-phosphate -> 1,2-di-(7Z-tetradecenoyl)-sn-glycerol + phosphate in the periplasm. Phosphatidate phosphatase (periplasmic, n-C14:1), encoded by DIFPJHKF_01279.
- H2O + 1,2-ditetradec-7-enoyl-sn-glycerol 3-phosphate -> 1-tetradec-7-enoyl-sn-glycerol 3-phosphate + hydron + myristoleate in the periplasm. Phospholipase A2 (phosphatidate, n-C14:1) (periplasm), encoded by DIFPJHKF_03820.
- 1-tetradec-7-enoyl-sn-glycerol 3-phosphate + H2O -> sn-glycerol 3-phosphate(2-) + hydron + myristoleate in the periplasm. Lysophospholipase L1 (2-acylglycerophosphotidate, n-C14:1) (periplasm), encoded by DIFPJHKF_00492.
- H2O + 1,2-ditetradec-7-enoyl-sn-glycerol 3-phosphate -> 2-tetradec-7-enoyl-sn-glycerol 3-phosphate + myristoleate in the periplasm. Phospholipase A1 (phosphatidate, n-C14:1) (periplasm), encoded by DIFPJHKF_03820.
- H2O + Phosphatidylglycerol (ditetradec-7-enoyl, n-C14:1) -> 2-Acyl-sn-glycero-3-phosphoglycerol (n-C14:1) + hydron + myristoleate in the periplasm. Phospholipase A1 (phosphatidylglycerol, n-C14:1) (periplasm), encoded by DIFPJHKF_03820.
- H2O + Phosphatidylglycerol (ditetradec-7-enoyl, n-C14:1) -> 1-Acyl-sn-glycero-3-phosphoglycerol (n-C14:1) + hydron + myristoleate in the periplasm. Phospholipase A2 (phosphatidylglycerol, n-C14:1) (periplasm), encoded by DIFPJHKF_03820.
- 1-Acyl-sn-glycero-3-phosphoglycerol (n-C14:1) + H2O -> sn-glycero-3-phosphoglycerol(1-) + hydron + myristoleate in the periplasm. Lysophospholipase L1 (2-acylglycerophosphoglycerol, n-C14:1) (periplasm), encoded by DIFPJHKF_00492.
- H2O + Phosphatidylglycerophosphate (ditetradec-7-enoyl, n-C14:1) -> Phosphatidylglycerol (ditetradec-7-enoyl, n-C14:1) + phosphate in the periplasm. Phosphatidylglycerol phosphate phosphatase (periplasm, n-C14:1), encoded by DIFPJHKF_00417 or DIFPJHKF_01279.
- H2O + Phosphatidylglycerophosphate (dihexadecanoyl, n-C16:0) -> Phosphatidylglycerol (dihexadecanoyl, n-C16:0) + phosphate in the periplasm. Phosphatidylglycerol phosphate phosphatase (periplasm, n-C16:0), encoded by DIFPJHKF_00417 or DIFPJHKF_01279.
- H2O + Phosphatidylglycerophosphate (dioctadecanoyl, n-C18:0) -> Phosphatidylglycerol (dioctadecanoyl, n-C18:0) + phosphate in the periplasm. Phosphatidylglycerol phosphate phosphatase (periplasm, n-C18:0), encoded by DIFPJHKF_00417 or DIFPJHKF_01279.
- 2-tetradec-7-enoyl-sn-glycerol 3-phosphate + H2O -> sn-glycerol 3-phosphate(2-) + 2 hydron + myristoleate in the cytosol. Lysophospholipase L2 (2-acylglycerophosphotidate, n-C14:1), encoded by DIFPJHKF_03824.
- CDP-dipalmitoyl-sn-glycerol(2-) + sn-glycerol 3-phosphate(2-) -> cytidine 5'-monophosphate(2-) + hydron + Phosphatidylglycerophosphate (dihexadecanoyl, n-C16:0) in the cytosol. Phosphatidylglycerol synthase (n-C16:0), encoded by DIFPJHKF_01916.
- H2O + Phosphatidylglycerophosphate (dihexadecanoyl, n-C16:0) -> Phosphatidylglycerol (dihexadecanoyl, n-C16:0) + phosphate in the cytosol. Phosphatidylglycerol phosphate phosphatase (n-C16:0), encoded by DIFPJHKF_00417 or DIFPJHKF_01279.
- Two linked disacharide pentapeptide murein units (uncrosslinked, middle of chain) -> D-alanine + Two disacharide linked murein units, pentapeptide crosslinked tetrapeptide (A2pm->D-ala) (middle of chain) in the periplasm. Murein crosslinking transpeptidase 1A:(A2pm->D-ala) (periplasm), encoded by (DIFPJHKF_00636 and DIFPJHKF_00080 and DIFPJHKF_03390) or (DIFPJHKF_00636 and DIFPJHKF_00080 and DIFPJHKF_00143).
- H2O + Two disacharide linked murein units, pentapeptide crosslinked tetrapeptide (A2pm->D-ala) (middle of chain) -> D-alanine + Two disacharide linked murein units, tetrapeptide corsslinked tetrapeptide (A2pm->D-ala) (middle of chain) in the periplasm. Murein D,D-carboxypeptidase (murein5px4p) (periplasm), encoded by DIFPJHKF_00633 or DIFPJHKF_03175 or DIFPJHKF_00838 or DIFPJHKF_02010 or DIFPJHKF_00375 or DIFPJHKF_02437.
- H2O + Two disacharide linked murein units, tetrapeptide corsslinked tetrapeptide (A2pm->D-ala) (middle of chain) -> Two linked disacharide tetrapeptide murein units (uncrosslinked, middle of chain) in the periplasm. Murein D,D-endopeptidase (murein4px4p) (periplasm), encoded by DIFPJHKF_03175 or DIFPJHKF_02334 or DIFPJHKF_02137 or DIFPJHKF_01658 or DIFPJHKF_01861 or DIFPJHKF_02178 or DIFPJHKF_00375.
- Two linked disacharide tetrapeptide murein units (uncrosslinked, middle of chain) -> 2 N-Acetyl-D-glucosamine(anhydrous)N-Acetylmuramyl-tetrapeptide in the periplasm. Murein lytic transglycosylase (murein4p4p) (periplasm), encoded by DIFPJHKF_02964 or DIFPJHKF_04404 or DIFPJHKF_02817 or DIFPJHKF_02704 or DIFPJHKF_01187 or DIFPJHKF_02568 or DIFPJHKF_00206 or DIFPJHKF_01093.
- N-Acetyl-D-glucosamine(anhydrous)N-Acetylmuramyl-tetrapeptide + H2O -> L-alanine-D-glutamate-meso-2,6-diaminoheptanedioate-D-alanine + N-Acetyl-D-glucosamine(anhydrous)N-Acetylmuramic acid in the periplasm. N-Acetyl-D-glucosamine(anhydrous)N-Acetylmuramyl-tetrapeptide amidase (periplasm), encoded by DIFPJHKF_02821 or DIFPJHKF_04177 or DIFPJHKF_02442 or DIFPJHKF_00866.
- L-alanine-D-glutamate-meso-2,6-diaminoheptanedioate-D-alanine + H2O -> L-alanine-D-glutamate-meso-2,6-diaminoheptanedioate + D-alanine in the periplasm. Tetrapeptide L,D-carboxypeptidase (periplasm), encoded by DIFPJHKF_02178.
- N-Acetyl-D-glucosamine(anhydrous)N-Acetylmuramyl-tetrapeptide + H2O -> D-alanine + N-Acetyl-D-glucosamine(anhydrous)N-Acetylmuramyl-tripeptide in the periplasm. N-Acetyl-D-glucosamine(anhydrous)N-Acetylmuramyl-tetrapeptide L,D-carboxypeptidase (periplasmic), encoded by DIFPJHKF_02178.
- N-Acetyl-D-glucosamine(anhydrous)N-Acetylmuramyl-tripeptide + H2O -> L-alanine-D-glutamate-meso-2,6-diaminoheptanedioate + N-Acetyl-D-glucosamine(anhydrous)N-Acetylmuramic acid in the periplasm. N-Acetyl-D-glucosamine(anhydrous)N-Acetylmuramyl-tripeptide amidase (periplasm), encoded by DIFPJHKF_04177 or DIFPJHKF_02442 or DIFPJHKF_02821 or DIFPJHKF_00866.
- H2O + Two linked disacharide tetrapeptide murein units (uncrosslinked, middle of chain) -> D-alanine + Two linked disacharide tetrapeptide and tripeptide murein units (uncrosslinked, middle of chain) in the periplasm. Murein L,D-carboxypeptidase (murein4p4p) (periplasm), encoded by DIFPJHKF_00924 or DIFPJHKF_01991 or DIFPJHKF_01109 or DIFPJHKF_01682 or DIFPJHKF_00818.
- H2O + Two linked disacharide tetrapeptide and tripeptide murein units (uncrosslinked, middle of chain) -> D-alanine + Two linked disacharide tripeptide murein units (uncrosslinked, middle of chain) in the periplasm. Murein L,D-carboxypeptidase (murein4p3p) (periplasm), encoded by DIFPJHKF_01109 or DIFPJHKF_00818 or DIFPJHKF_01991 or DIFPJHKF_01682 or DIFPJHKF_00924.
- Two linked disacharide tripeptide murein units (uncrosslinked, middle of chain) -> 2 N-Acetyl-D-glucosamine(anhydrous)N-Acetylmuramyl-tripeptide in the periplasm. Murein lytic transglycosylase (murein3p3p) (periplasm), encoded by DIFPJHKF_04404 or DIFPJHKF_02817 or DIFPJHKF_02704 or DIFPJHKF_01187 or DIFPJHKF_02964 or DIFPJHKF_02568 or DIFPJHKF_00206 or DIFPJHKF_01093.
- Two linked disacharide tetrapeptide and tripeptide murein units (uncrosslinked, middle of chain) -> N-Acetyl-D-glucosamine(anhydrous)N-Acetylmuramyl-tripeptide + N-Acetyl-D-glucosamine(anhydrous)N-Acetylmuramyl-tetrapeptide in the periplasm. Murein lytic transglycosylase (murein4p3p) (periplasm), encoded by DIFPJHKF_02964 or DIFPJHKF_04404 or DIFPJHKF_02817 or DIFPJHKF_02704 or DIFPJHKF_01187 or DIFPJHKF_02568 or DIFPJHKF_00206 or DIFPJHKF_01093.
- H2O + Two disacharide linked murein units, pentapeptide crosslinked tetrapeptide (A2pm->D-ala) (middle of chain) -> D-alanyl-D-alanine zwitterion + Two disacharide linked murein units, tripeptide crosslinked tetrapeptide (A2pm->D-ala) (middle of chain) in the periplasm. Murein L,D-carboxypeptidase (murein5px4p) (periplasm), encoded by DIFPJHKF_00924 or DIFPJHKF_01991 or DIFPJHKF_01109 or DIFPJHKF_01682 or DIFPJHKF_00818.
- H2O + Two disacharide linked murein units, tripeptide crosslinked tetrapeptide (A2pm->D-ala) (middle of chain) -> Two linked disacharide tetrapeptide and tripeptide murein units (uncrosslinked, middle of chain) in the periplasm. Murein D,D-endopeptidase (murein3px4p) (periplasm), encoded by DIFPJHKF_03175 or DIFPJHKF_02334 or DIFPJHKF_02137 or DIFPJHKF_01658 or DIFPJHKF_01861 or DIFPJHKF_02178 or DIFPJHKF_00375.
- H2O + Two disacharide linked murein units, pentapeptide crosslinked tetrapeptide (A2pm->D-ala) (middle of chain) -> Two linked disacharide pentapeptide and tetrapeptide murein units (uncrosslinked, middle of chain) in the periplasm. Murein D,D-endopeptidase (murein5px4p) (periplasm), encoded by DIFPJHKF_03175 or DIFPJHKF_02334 or DIFPJHKF_02137 or DIFPJHKF_02178 or DIFPJHKF_00375 or DIFPJHKF_01658 or DIFPJHKF_01861.
- H2O + Two linked disacharide pentapeptide and tetrapeptide murein units (uncrosslinked, middle of chain) -> D-alanine + Two linked disacharide tetrapeptide murein units (uncrosslinked, middle of chain) in the periplasm. Murein D,D-carboxypeptidase (murein5p4p) (periplasm), encoded by DIFPJHKF_00633 or DIFPJHKF_03175 or DIFPJHKF_00838 or DIFPJHKF_02010 or DIFPJHKF_02437 or DIFPJHKF_00375.
- Three linked disacharide pentapeptide murein units (uncrosslinked, middle of chain) -> 2 D-alanine + Three disacharide linked murein units (pentapeptide crosslinked tetrapeptide (A2pm->D-ala) tetrapeptide corsslinked tetrapeptide (A2pm->D-ala)) (middle of chain) in the periplasm. Murein crosslinking transpeptidase 1A:(A2pm->D-ala) (periplasm), encoded by (DIFPJHKF_00636 and DIFPJHKF_00080 and DIFPJHKF_03390) or (DIFPJHKF_00636 and DIFPJHKF_00080 and DIFPJHKF_00143).
- H2O + Three disacharide linked murein units (pentapeptide crosslinked tetrapeptide (A2pm->D-ala) tetrapeptide corsslinked tetrapeptide (A2pm->D-ala)) (middle of chain) -> D-alanine + Three disacharide linked murein units (tetrapeptide crosslinked tetrapeptide (A2pm->D-ala) & tetrapeptide corsslinked tetrapeptide (A2pm->D-ala)) (middle of chain) in the periplasm. Murein D,D-carboxypeptidase (murein5px4px4p) (periplasm), encoded by DIFPJHKF_00633 or DIFPJHKF_03175 or DIFPJHKF_00838 or DIFPJHKF_02010 or DIFPJHKF_02437 or DIFPJHKF_00375.
- H2O + Three disacharide linked murein units (tetrapeptide crosslinked tetrapeptide (A2pm->D-ala) & tetrapeptide corsslinked tetrapeptide (A2pm->D-ala)) (middle of chain) -> Three disacharide linked murein units (tetrapeptide crosslinked tetrapeptide (A2pm->D-ala), one uncrosslinked tetrapaptide) (middle of chain) in the periplasm. Murein D,D-endopeptidase (murein4px4px4p) (periplasm), encoded by DIFPJHKF_03175 or DIFPJHKF_02334 or DIFPJHKF_02137 or DIFPJHKF_00375 or DIFPJHKF_02178 or DIFPJHKF_01658 or DIFPJHKF_01861.
- Three disacharide linked murein units (tetrapeptide crosslinked tetrapeptide (A2pm->D-ala), one uncrosslinked tetrapaptide) (middle of chain) -> N-Acetyl-D-glucosamine(anhydrous)N-Acetylmuramyl-tetrapeptide + Two disacharide linked murein units, tetrapeptide corsslinked tetrapeptide (A2pm->D-ala) (middle of chain) in the periplasm. Murein lytic transglycosylase (murein4px4p4p) (periplasm), encoded by DIFPJHKF_04404 or DIFPJHKF_02817 or DIFPJHKF_02704 or DIFPJHKF_01187 or DIFPJHKF_02964 or DIFPJHKF_02568 or DIFPJHKF_00206 or DIFPJHKF_01093.
- Two linked disacharide pentapeptide murein units (uncrosslinked, middle of chain) -> D-alanyl-D-alanine zwitterion + Two disacharide linked murein units, pentapeptide corsslinked tripeptide (A2pm->A2pm) (middle of chain) in the periplasm. Murein crosslinking transpeptidase 1B:(A2pm->A2pm) (periplasm), encoded by DIFPJHKF_01682 or DIFPJHKF_00924.
- H2O + Two disacharide linked murein units, pentapeptide corsslinked tripeptide (A2pm->A2pm) (middle of chain) -> D-alanyl-D-alanine zwitterion + Two disacharide linked murein units, tripeptide crosslinked tripeptide (A2pm->A2pm) (middle of chain) in the periplasm. Murein L,D-carboxypeptidase (murein5px3p) (periplasm), encoded by DIFPJHKF_00924 or DIFPJHKF_01991 or DIFPJHKF_01109 or DIFPJHKF_01682 or DIFPJHKF_00818.
- H2O + Two disacharide linked murein units, tripeptide crosslinked tripeptide (A2pm->A2pm) (middle of chain) -> Two linked disacharide tripeptide murein units (uncrosslinked, middle of chain) in the periplasm. Murein L,D-endopeptidase (murein3px3p) (periplasm), encoded by DIFPJHKF_02334.
- H2O + Two disacharide linked murein units, pentapeptide corsslinked tripeptide (A2pm->A2pm) (middle of chain) -> Two linked disacharide pentapeptide and tripeptide murein units (uncrosslinked, middle of chain) in the periplasm. Murein L,D-endopeptidase (murein5px3p) (periplasm), encoded by DIFPJHKF_02334.
- H2O + Two linked disacharide pentapeptide and tripeptide murein units (uncrosslinked, middle of chain) -> D-alanine + Two linked disacharide tetrapeptide and tripeptide murein units (uncrosslinked, middle of chain) in the periplasm. Murein D,D-carboxypeptidase (murein5p3p) (periplasm), encoded by DIFPJHKF_00633 or DIFPJHKF_03175 or DIFPJHKF_00838 or DIFPJHKF_02010 or DIFPJHKF_02437 or DIFPJHKF_00375.
- Protein disulfide isomerase II (oxidized) + 2 glutathionate(1-) -> Protein disulfide isomerase II (reduced) + glutathione disulfide(2-) in the periplasm. DsbC:glutathione thiotransferase, encoded by DIFPJHKF_02898.
- Periplasmic disulfide isomerase/thiol-disulphide oxidase (oxidized) + 2 glutathionate(1-) -> Periplasmic disulfide isomerase/thiol-disulphide oxidase (reduced) + glutathione disulfide(2-) in the periplasm. DsbG:glutathione thiotransferase, encoded by DIFPJHKF_00605.
- H2O + Phosphatidylethanolamine (ditetradec-7-enoyl, n-C14:1) -> 1-Acyl-sn-glycero-3-phosphoethanolamine (n-C14:1) + hydron + myristoleate in the periplasm. Phospholipase A2 (phosphatidylethanolamine, n-C14:1) (periplasm), encoded by DIFPJHKF_03820.
- 1-Acyl-sn-glycero-3-phosphoethanolamine (n-C14:1) + H2O -> glycerophosphatidylethanolamine + hydron + myristoleate in the periplasm. Lysophospholipase L1 (2-acylglycerophosphoethanolamine, n-C14:1) (periplasm), encoded by DIFPJHKF_00492.
- H2O + Phosphatidylethanolamine (dioctadec-11-enoyl, n-C18:1) -> 1-Acyl-sn-glycero-3-phosphoethanolamine (n-C18:1) + hydron + oleate in the periplasm. Phospholipase A2 (phosphatidylethanolamine, n-C18:1) (periplasm), encoded by DIFPJHKF_03820.
- 1-Acyl-sn-glycero-3-phosphoethanolamine (n-C18:1) + H2O -> glycerophosphatidylethanolamine + hydron + oleate in the periplasm. Lysophospholipase L1 (2-acylglycerophosphoethanolamine, n-C18:1) (periplasm), encoded by DIFPJHKF_00492.
- H2O + Phosphatidylethanolamine (ditetradecanoyl, n-C14:0) -> 1-myristoyl-sn-glycero-3-phosphoethanolamine zwitterion + hydron + tetradecanoate in the periplasm. Phospholipase A2 (phosphatidylethanolamine, n-C14:0) (periplasm), encoded by DIFPJHKF_03820.
- H2O + Two linked disacharide pentapeptide murein units (uncrosslinked, middle of chain) -> D-alanine + Two linked disacharide pentapeptide and tetrapeptide murein units (uncrosslinked, middle of chain) in the periplasm. Murein D,D-carboxypeptidase (murein5p5p) (periplasm), encoded by DIFPJHKF_00633 or DIFPJHKF_03175 or DIFPJHKF_00838 or DIFPJHKF_02010 or DIFPJHKF_02437 or DIFPJHKF_00375.
- N-Acetyl-D-glucosamine(anhydrous)N-Acetylmuramyl-tetrapeptide + H2O -> N-acetyl-D-glucosamine + 1,6-anhydrous-N-Acetylmuramyl-tetrapeptide in the cytosol. N-Acetyl-D-glucosamine(anhydrous)N-Acetylmuramyl-tetrapeptide beta -1,4-N-acetylglucosaminidase, encoded by DIFPJHKF_01103.
- 1,6-anhydrous-N-Acetylmuramyl-tetrapeptide + H2O -> D-alanine + 1,6-anhydrous-N-Acetylmuramyl-tripeptide in the cytosol. Anhydrous-N-Acetylmuramyl-tetrapeptide L,D-carboxypeptidase, encoded by DIFPJHKF_01186.
- 1,6-anhydrous-N-Acetylmuramyl-tetrapeptide + H2O -> L-alanine-D-glutamate-meso-2,6-diaminoheptanedioate-D-alanine + 1,6-anhydro-N-acetyl-beta-muramate in the cytosol. Anhydrous-N-Acetylmuramyl-tetrapeptide amidase, encoded by DIFPJHKF_00104.
- H2O + Two linked disacharide pentapeptide murein units (uncrosslinked, middle of chain) -> D-alanyl-D-alanine zwitterion + Two linked disacharide pentapeptide and tripeptide murein units (uncrosslinked, middle of chain) in the periplasm. Murein L,D-carboxypeptidase (murein5p5p) (periplasm), encoded by DIFPJHKF_01109 or DIFPJHKF_01682 or DIFPJHKF_00818 or DIFPJHKF_00924 or DIFPJHKF_01991.
- H2O + Phosphatidylglycerophosphate (didodecanoyl, n-C12:0) -> Phosphatidylglycerol (didodecanoyl, n-C12:0) + phosphate in the periplasm. Phosphatidylglycerol phosphate phosphatase (periplasm, n-C14:0), encoded by DIFPJHKF_00417 or DIFPJHKF_01279.
- H2O + Phosphatidylglycerophosphate (dioctadec-11-enoyl, n-C18:1) -> Phosphatidylglycerol (dioctadec-11-enoyl, n-C18:1) + phosphate in the periplasm. Phosphatidylglycerol phosphate phosphatase (periplasm, n-C18:1), encoded by DIFPJHKF_00417 or DIFPJHKF_01279.
- 2-Acyl-sn-glycero-3-phosphoglycerol (n-C14:0) + H2O -> sn-glycero-3-phosphoglycerol(1-) + hydron + tetradecanoate in the cytosol. Lysophospholipase L2 (2-acylglycerophosphoglycerol, n-C14:0), encoded by DIFPJHKF_03824.
- 2-Acyl-sn-glycero-3-phosphoglycerol (n-C16:0) + H2O -> sn-glycero-3-phosphoglycerol(1-) + hydron + hexadecanoate in the cytosol. Lysophospholipase L2 (2-acylglycerophosphoglycerol, n-C16:0), encoded by DIFPJHKF_03824.
- 2-Acyl-sn-glycero-3-phosphoglycerol (n-C12:0) + H2O -> dodecanoate + sn-glycero-3-phosphoglycerol(1-) + hydron in the cytosol. Lysophospholipase L2 (2-acylglycerophosphoglycerol, n-C12:0), encoded by DIFPJHKF_03824.
- (Kdo)2-lipid A(6-) (E. coli) + Phosphatidylethanolamine (dihexadec-9enoyl, n-C16:1) -> 1,2-di-palmitoleoyl-2-sn-glycerol + Phosphoethanolamine KDO(2)-lipid (A) in the periplasm. Phosphoethanolamine transferase (c-C16:1), encoded by DIFPJHKF_03543.
- CDP-dipalmitoyl-sn-glycerol(2-) + L-serine -> cytidine 5'-monophosphate(2-) + hydron + Phosphatidylserine (dihexadecanoyl, n-C16:0) in the cytosol. Phosphatidylserine syntase (n-C16:0), encoded by DIFPJHKF_02595.
- H2O + Phosphatidylglycerophosphate (dihexadec-9-enoyl, n-C16:1) -> Phosphatidylglycerol (dihexadec-9-enoyl, n-C16:1) + phosphate in the periplasm. Phosphatidylglycerol phosphate phosphatase (periplasm, n-C16:1), encoded by DIFPJHKF_00417 or DIFPJHKF_01279.
- H2O + Phosphatidylethanolamine (ditetradec-7-enoyl, n-C14:1) -> 2-Acyl-sn-glycero-3-phosphoethanolamine (n-C14:1) + hydron + myristoleate in the periplasm. Phospholipase A1 (phosphatidylethanolamine, n-C14:1) (periplasm), encoded by DIFPJHKF_03820.
- 2-Acyl-sn-glycero-3-phosphoethanolamine (n-C12:0) + H2O -> dodecanoate + glycerophosphatidylethanolamine + hydron in the cytosol. Lysophospholipase L2 (2-acylglycerophosphoethanolamine, n-C12:0), encoded by DIFPJHKF_03824.
- H2O + Phosphatidylethanolamine (didodecanoyl, n-C12:0) -> PE(12:0/0:0) + dodecanoate + hydron in the periplasm. Phospholipase A2 (phosphatidylethanolamine, n-C12:0) (periplasm), encoded by DIFPJHKF_03820.
- 2-dodecanoyl-sn-glycerol 3-phosphate + H2O -> dodecanoate + sn-glycerol 3-phosphate(2-) + 2 hydron in the cytosol. Lysophospholipase L2 (2-acylglycerophosphotidate, n-C12:0), encoded by DIFPJHKF_03824.
- H2O + Phosphatidylethanolamine (dihexadec-9enoyl, n-C16:1) -> 1-Acyl-sn-glycero-3-phosphoethanolamine (n-C16:1) + hydron + palmitoleate in the periplasm. Phospholipase A2 (phosphatidylethanolamine, n-C16:1) (periplasm), encoded by DIFPJHKF_03820.
- 1-Acyl-sn-glycero-3-phosphoethanolamine (n-C16:1) + H2O -> glycerophosphatidylethanolamine + hydron + palmitoleate in the periplasm. Lysophospholipase L1 (2-acylglycerophosphoethanolamine, n-C16:1) (periplasm), encoded by DIFPJHKF_00492.
- 2-tetradecanoyl-sn-glycerol 3-phosphate + H2O -> sn-glycerol 3-phosphate(2-) + 2 hydron + tetradecanoate in the cytosol. Lysophospholipase L2 (2-acylglycerophosphotidate, n-C14:0), encoded by DIFPJHKF_03824.
- 2-hexadecanoyl-sn-glycerol 3-phosphate + H2O -> sn-glycerol 3-phosphate(2-) + 2 hydron + hexadecanoate in the cytosol. Lysophospholipase L2 (2-acylglycerophosphotidate, n-C16:0), encoded by DIFPJHKF_03824.
- 2-hexadec-9-enoyl-sn-glycerol 3-phosphate + H2O -> sn-glycerol 3-phosphate(2-) + 2 hydron + palmitoleate in the cytosol. Lysophospholipase L2 (2-acylglycerophosphotidate, n-C16:1), encoded by DIFPJHKF_03824.
- 2-octadecanoyl-sn-glycerol 3-phosphate + H2O -> sn-glycerol 3-phosphate(2-) + 2 hydron + octadecanoate in the cytosol. Lysophospholipase L2 (2-acylglycerophosphotidate, n-C18:0), encoded by DIFPJHKF_03824.
- 2-octadec-11-enoyl-sn-glycerol 3-phosphate + H2O -> sn-glycerol 3-phosphate(2-) + 2 hydron + oleate in the cytosol. Lysophospholipase L2 (2-acylglycerophosphotidate, n-C18:1), encoded by DIFPJHKF_03824.
- GTP(4-) + H2O -> Cyclic pyranopterin monophosphate + diphosphate(3-) in the cytosol. Cyclic pyranopterin monophosphate synthase, encoded by DIFPJHKF_00782 and DIFPJHKF_00780.
- ATP(4-) + (R)-lipoic acid -> Lipoyl-AMP + diphosphate(3-) in the cytosol. Lipoate-ATP adenylate transferase, encoded by DIFPJHKF_04397.
- Lipoyl-AMP -> adenosine 5'-monophosphate(2-) + Lipoate (protein bound) in the cytosol. Lipoyl-adenylate protein ligase, encoded by DIFPJHKF_04397.
- H2O + 1-O-methyl-Beta-D-glucuronate -> D-glucopyranuronate + methanol in the cytosol. 1-O-Methyl-Beta-D-glucuronidase, encoded by DIFPJHKF_01619.
- Fe-enterobactin + H2O -> 2-3-dihydroxybenzoylserine trimer-Fe-III in the cytosol. Enterochelin Esterase (Fe containing), encoded by DIFPJHKF_00584.
- 2 2-3-dihydroxybenzoylserine trimer-Fe-III + NADPH(4-) -> 2 2-3-dihydroxybenzoylserine trimer + 2 iron(2+) + 3 hydron + NADP(3-) in the cytosol. Fe(III)-(2,3-dihydroxybenzoylserine)3 reductase via NADPH, encoded by DIFPJHKF_03068.
- (S)-S-adenosyl-L-methionine + tellurite -> S-adenosyl-L-homocysteine zwitterion + methanetelluronate(1-) in the cytosol. tellurite methyltransferase, encoded by DIFPJHKF_01431.
- (2S)-2-hydroxy-3,4-diketopentyl phosphate(2-) -> 3-hydroxy-5-phosphonooxypentane-2,4-dione in the cytosol. Phospho-AI-2 isomerase, encoded by DIFPJHKF_01519.
- H2O + Isoprimeverose -> D-glucopyranose + D-xylopyranose in the cytosol. ?-D-xyloside xylohydrolase, encoded by DIFPJHKF_03657.
- (Kdo)2-lipid A(6-) (E. coli) + Phosphatidylethanolamine (dioctadec-11-enoyl, n-C18:1) -> 1,2-di-[(11Z)-octadecenoyl]glycerol + Phosphoethanolamine KDO(2)-lipid (A) in the periplasm. Phosphoethanolamine transferase (c-C16:1), encoded by DIFPJHKF_03543.
- FMN + H2O -> phosphate + riboflavin in the periplasm. Acid phosphatase (FMN), encoded by DIFPJHKF_00383.
- 2-hydroxycyclohepta-1,4,6-triene-1-carboxyl-CoA + H2O -> 2-hydroxycyclohepta-1,4,6-triene-1-carboxylate + coenzyme A(4-) in the cytosol. 2-hydroxycyclohepta-1,4,6-triene-1-carboxyl-CoA thioesterase, encoded by DIFPJHKF_01401.
- Ecoli_panGEMs__C16463 + H2O -> pGpG(3-) in the cytosol. cyclic bis(3'->5')diguanylate 3'-guanylylhydrolase, encoded by DIFPJHKF_01819 and DIFPJHKF_00832 and DIFPJHKF_02179 and DIFPJHKF_02401 and DIFPJHKF_03525 and DIFPJHKF_04064 and DIFPJHKF_00455 and DIFPJHKF_01162.
- Ecoli_panGEMs__C11478 + (S)-S-adenosyl-L-methionine -> Ecoli_panGEMs__C04728 + S-adenosyl-L-homocysteine zwitterion in the cytosol. S-adenosyl-L-methionine:tRNA 5-(aminomethyl)-2-thiouridylate N-methyltransferase, encoded by DIFPJHKF_02330.
- Ecoli_panGEMs__cph4 -> 7-carboxylato-7-deazaguanine + Ecoli_panGEMs__nh4 in the cytosol. 6-carboxy-5,6,7,8-tetrahydropterin ammonia-lyase, encoded by DIFPJHKF_02780.
- Ecoli_panGEMs__acoa + L-glutamine -> Ecoli_panGEMs__C02716 + coenzyme A(4-) in the cytosol. acyl-CoA:L-glutamine N-acyltransferase, encoded by DIFPJHKF_02849.
- Ecoli_panGEMs__C22293 + H2O -> acetate + cytidine in the cytosol. N4-acetylcytidine amidohydrolase, encoded by DIFPJHKF_02905.
- Ecoli_panGEMs__C03798 -> Ecoli_panGEMs__C03633 in the cytosol. peptidylproline cis-trans-isomerase, encoded by DIFPJHKF_03341 and DIFPJHKF_03358 and DIFPJHKF_03775 and DIFPJHKF_04215 and DIFPJHKF_00025 and DIFPJHKF_00521.
- 2 Ecoli_panGEMs__focytcc553 + Ecoli_panGEMs__h2o2 -> 2 Ecoli_panGEMs__ficytc + 2 H2O in the cytosol. ferrocytochrome-c:hydrogen-peroxide oxidoreductase, encoded by DIFPJHKF_03514.
- Ecoli_panGEMs__C21171 + H2O -> Ecoli_panGEMs__C08362 + Ecoli_panGEMs__C21172 in the cytosol. [Wnt]-O-(9Z)-hexadec-9-enoyl-L-serine acylhydrolase, encoded by DIFPJHKF_04198 and DIFPJHKF_00684.
- Ecoli_panGEMs__G10599 + Ecoli_panGEMs__G10618 -> Ecoli_panGEMs__G00008 + Ecoli_panGEMs__G10622 in the cytosol. dolichyl beta-D-glucosyl-phosphate:alpha-D-Glc-(1->3)-alpha-D-Glc-(1->3)-alpha-D-Man-(1->2)-alpha-D-Man-(1->2)-alpha-D-Man-(1->3)-[alpha-D-Man-(1->2)-alpha-D-Man-(1->3)-[alpha-D-Man-(1->2)-alpha-D-Man-(1->6)]-alpha-D-Man-(1->6)]-beta-D-Man-(1->4)-beta-D-GlcNAc-(1->4)-alpha-D-GlcNAc-diphosphodolichol alpha-1,2-glucosyltransferase (configuration-retaining), encoded by DIFPJHKF_00362.
- Ecoli_panGEMs__cdpdag_cho + Ecoli_panGEMs__pglyc_cho -> Ecoli_panGEMs__clpn_cho + cytidine 5'-monophosphate(2-) in the cytosol. CDP-diacylglycerol:phosphatidylglycerol diacylglycerolphosphotransferase (CMP-forming), encoded by DIFPJHKF_01044.
- glutathionate(1-) -> Ecoli_panGEMs__5oxpro + L-cysteinylglycine zwitterion in the cytosol. glutathione gamma-glutamyl cyclotransferase (5-oxo-L-proline producing), encoded by DIFPJHKF_01216.
- Ecoli_panGEMs__C11516 + H2O -> Ecoli_panGEMs__manglyc + phosphate in the cytosol. 2-O-(alpha-D-mannosyl)-3-phosphoglycerate phosphohydrolase, encoded by DIFPJHKF_01956.
- iron(3+) + Ferrichrome minus Fe(III) -> Ferrichrome in the extracellular space. Ferrichrome Fe(III)-loading reaction (spontaneous), spontaneous (no gene).
- aerobactinate(3-) + iron(3+) -> Aerobactin in the extracellular space. Aerobactin Fe-loading reaction (spontaneous), spontaneous (no gene).
- iron(3+) + Ferroxamine minus Fe(3) -> Generic ferrioxamine-Fe-III in the extracellular space. Ferroxamine Fe3-loading reaction (spontaneous), spontaneous (no gene).
- enterobactin + iron(3+) -> Fe-enterobactin in the extracellular space. Enterobactin Fe(III) binding (spontaneous), spontaneous (no gene).
- iron(3+) + Fe(III)hydoxamate, unloaded -> Fe(III)hydroxamate in the extracellular space. Fe(III) hydroxamate Fe-loading reaction (spontaneaous), spontaneous (no gene).
- Coprogen unloaded (no Fe(III)) + iron(3+) -> Coprogen in the extracellular space. Coprogen Fe-loading reaction (spontaneaous), spontaneous (no gene).
- 2 citrate(3-) + iron(3+) -> Fe(III)dicitrate in the extracellular space. Dicitrate Fe(III) binding (spontaneous), spontaneous (no gene).
- citrate(3-) <-> cis-aconitate(3-) + H2O in the cytosol. aconitase (half-reaction A, Citrate hydro-lyase), encoded by DIFPJHKF_00112 or DIFPJHKF_01277.
- 2 Fe-enterobactin + NADPH(4-) -> 2 enterobactin + 2 iron(2+) + hydron + NADP(3-) in the cytosol. Fe-enterobactin reduction via nadph, encoded by DIFPJHKF_03068.
- 2 Fe(III)dicitrate + NADPH(4-) -> 4 citrate(3-) + 2 iron(2+) + hydron + NADP(3-) in the cytosol. Ferric-dicitrate reductase via nadph, encoded by DIFPJHKF_03068.